Cell wall biosynthesis in Bacteroides pyogenes DSM 20611 = JCM 6294
Subsystem of Bacteroides pyogenes DSM20611 (epalanques/MSBHH), a genome-scale metabolic model of Bacteroides pyogenes DSM 20611 = JCM 6294. It holds 18 reactions and 13 genes.

1. R07384
   2 H+ + CMP + Plasmenylethanolamine ⇌ CDP-ethanolamine(1-) + 1-Alkenyl-2-acylglycerol  (cytosol)
   Genes: g.207059.CDS.1462

2. Ethanolamine ammonia-lyase, EC 4.3.1.7
   etha → Ammonium + acetaldehyde  (cytosol)
   Genes: g.207059.CDS.543

3. glucosamine-1-phosphate N-acetyltransferase, EC 2.3.1.157
   Acetyl-CoA + D-Glucosamine 1-phosphate → H+ + CoA + N-Acetyl-D-glucosamine 1-phosphate  (cytosol)
   Genes: unknown gene

4. phosphoglucosamine mutase, EC 5.4.2.10
   D-Glucosamine 1-phosphate ⇌ D-Glucosamine 6-phosphate  (cytosol)
   Genes: g.207059.CDS.2496

5. Stearoyl-glycerol-3-phosphate O-acyltransferase
   Stearoyl-CoA (n-C18:0CoA) + Glycerol 3-phosphate → CoA + 1-octadecanoyl-sn-glycerol 3-phosphate  (cytosol)
   Genes: unknown gene

6. UDP-N-acetylenolpyruvoylglucosamine reductase, EC 1.1.1.158
   H+ + NADPH + UDP-N-acetyl-3-O-(1-carboxyvinyl)-D-glucosamine → NADP+ + UDP-N-acetylmuramate  (cytosol)
   Genes: g.207059.CDS.2898

7. UDP-N-acetylmuramoyl-L-alanine synthetase, EC 6.3.2.8
   ATP + L-alanine + UDP-N-acetylmuramate → H+ + phosphate + ADP + UDP-N-acetylmuramoyl-L-alanine  (cytosol)
   Genes: g.207059.CDS.1104

8. UDP-N-acetylmuramoyl-L-alanyl-D-glutamate synthetase, EC 6.3.2.9
   ATP + D-Glutamate + UDP-N-acetylmuramoyl-L-alanine → H+ + phosphate + ADP + UDP-N-acetylmuramoyl-L-alanyl-D-glutamate  (cytosol)
   Genes: g.207059.CDS.1178

9. UDP-N-acetylmuramoyl-L-alanyl-D-glutamyl-meso-2,6-diaminopimelate synthetase, EC 6.3.2.13
   ATP + meso-2,6-Diaminoheptanedioate + UDP-N-acetylmuramoyl-L-alanyl-D-glutamate → H+ + phosphate + ADP + UDP-N-acetylmuramoyl-L-alanyl-D-gamma-glutamyl-meso-2,6-diaminopimelate  (cytosol)
   Genes: g.207059.CDS.1627

10. UDP-N-acetylmuramoyl-L-alanyl-D-glutamyl-meso-2,6-diaminopimeloyl-D-alanyl-D-alanine synthetase, EC 6.3.2.15
   ATP + D-Alanyl-D-alanine + UDP-N-acetylmuramoyl-L-alanyl-D-gamma-glutamyl-meso-2,6-diaminopimelate → H+ + phosphate + ADP + UDP-N-acetylmuramoyl-L-alanyl-D-glutamyl-meso-2,6-diaminopimeloyl-D-alanyl-D-alanine  (cytosol)
   Genes: g.207059.CDS.2383 or g.207059.CDS.1423

11. phospho-N-acetylmuramoyl-pentapeptide-transferase (meso-2,6-diaminopimelate), EC 2.7.8.13
   Undecaprenyl phosphate + UDP-N-acetylmuramoyl-L-alanyl-D-glutamyl-meso-2,6-diaminopimeloyl-D-alanyl-D-alanine → UMP + Undecaprenyl-diphospho-N-acetylmuramoyl-L-alanyl-D-glutamyl-meso-2,6-diaminopimeloyl-D-alanyl-D-alanine  (cytosol)
   Genes: g.207059.CDS.1462

12. UDP-N-acetylglucosamine-N-acetylmuramyl-(pentapeptide)pyrophosphoryl-undecaprenol N-acetylglucosamine transferase, EC 2.4.1.227
   Undecaprenyl-diphospho-N-acetylmuramoyl-L-alanyl-D-glutamyl-meso-2,6-diaminopimeloyl-D-alanyl-D-alanine + UDP-N-acetyl-alpha-D-glucosamine(2-) → H+ + UDP + Undecaprenyl-diphospho-N-acetylmuramoyl-(N-acetylglucosamine)-L-ala-D-glu-meso-2,6-diaminopimeloyl-D-ala-D-ala  (cytosol)
   Genes: g.207059.CDS.1243

13. Peptidoglycan subunit synthesis
   H+ + Undecaprenyl-diphospho-N-acetylmuramoyl-(N-acetylglucosamine)-L-ala-D-glu-meso-2,6-diaminopimeloyl-D-ala-D-ala + Peptidoglycan polymer (n-1 subunits) → CO2 + Undecaprenyl diphosphate + Peptidoglycan polymer (n subunits)  (cytosol)
   Genes: g.207059.CDS.963

14. undecaprenyl-diphosphatase, EC 3.6.1.27
   H2O + Undecaprenyl diphosphate → H+ + phosphate + Undecaprenyl phosphate  (cytosol)
   Genes: g.207059.CDS.938

15. phospho-N-acetylmuramoyl-pentapeptide-transferase (gamma-glutamate), EC 2.7.8.13
   UDP-N-acetylmuramoyl-L-alanyl-gamma-D-glutamyl-L-lysyl-D-alanyl-D-alanine + Undecaprenyl phosphate → UMP + Undecaprenyl-diphospho-N-acetylmuramoyl-L-alanyl-gamma-D-glutamyl-L-lysyl-D-alanyl-D-alanine  (cytosol)
   Genes: g.207059.CDS.1462

16. UDP-N-acetylglucosamine-N-acetylmuramyl-(pentapeptide)pyrophosphoryl-undecaprenol N-acetylglucosamine transferase, EC 2.4.1.227
   Undecaprenyl-diphospho-N-acetylmuramoyl-L-alanyl-gamma-D-glutamyl-L-lysyl-D-alanyl-D-alanine + UDP-N-acetyl-alpha-D-glucosamine(2-) → H+ + UDP + Undecaprenyl-diphospho-N-acetylmuramoyl-(N-acetylglucosamine)-L-alanyl-gamma-D-glutamyl-L-lysyl-D-alanyl-D-alanine  (cytosol)
   Genes: g.207059.CDS.1243

17. Undecaprenyl diphosphate synthase, EC 2.5.1.31
   8 Isopentenyl diphosphate + Farnesyl diphosphate → 8 Diphosphate + Undecaprenyl diphosphate  (cytosol)
   Genes: unknown gene

18. URFGTT, EC 2.1.1.-
   S-Adenosyl-L-methionine + 2-Octaprenyl-6-methoxy-1,4-benzoquinone → H+ + S-Adenosyl-L-homocysteine + 2-Octaprenyl-3-methyl-6-methoxy-1,4-benzoquinone  (cytosol)
   Genes: g.207059.CDS.1161

Genes: g.207059.CDS.1462, g.207059.CDS.543, g.207059.CDS.963, g.207059.CDS.2496, g.207059.CDS.1627, g.207059.CDS.1243, g.207059.CDS.1178, g.207059.CDS.1104, g.207059.CDS.2898, g.207059.CDS.938, g.207059.CDS.2383, g.207059.CDS.1423, g.207059.CDS.1161